1386968.3 (emmamglass/PATHGENN): genome-scale metabolic model of Francisella tularensis subsp. novicida PA10-7858
File 1386968.3.sbml in the GitHub repository emmamglass/PATHGENN.

The model has 1017 reactions, 1126 metabolites and 634 genes. Metabolites by compartment: cytosol 1081, extracellular 45.
The model file names no subsystems; reactions are grouped by the subsystem or pathway that their identifiers have in BiGG, VMH, KEGG or MetaCyc, so a group may be only a fragment of its pathway.

Subsystems (reactions, genes):
- Reactions with no subsystem: 91, 74
- Purine metabolism: 68, 55
- Pyrimidine metabolism: 57, 42
- Exchange and demand reactions: 46, 0
- Fatty acid biosynthesis: 42, 21
- Transport: 39, 0
- Glycolysis / Gluconeogenesis: 25, 32
- Metabolism of xenobiotics by cytochrome P450: 24, 6
- Ubiquinone and other terpenoid-quinone biosynthesis: 23, 22
- Glycine, serine and threonine metabolism: 22, 25
- Porphyrin and chlorophyll metabolism: 21, 21
- Alanine, aspartate and glutamate metabolism: 20, 31
- Phenylalanine, tyrosine and tryptophan biosynthesis: 19, 24
- Fatty acid elongation: 19, 3
- Arginine and proline metabolism: 17, 20
- Valine, leucine and isoleucine biosynthesis: 17, 9
- Nicotinate and nicotinamide metabolism: 17, 17
- Lipopolysaccharide biosynthesis: 14, 17
- Glycerophospholipid metabolism: 14, 16
- Pentose phosphate pathway: 14, 15
- Amino sugar and nucleotide sugar metabolism: 13, 13
- Folate biosynthesis: 13, 10
- Cysteine and methionine metabolism: 13, 14
- Valine, leucine and isoleucine degradation: 13, 7
- Citrate cycle (TCA cycle): 12, 14
- One carbon pool by folate: 12, 11
- Pantothenate and CoA biosynthesis: 12, 11
- Glutathione metabolism: 10, 10
- Terpenoid backbone biosynthesis: 10, 9
- Riboflavin metabolism: 10, 10
- Pyruvate metabolism: 9, 12
- Fructose and mannose metabolism: 9, 10
- Chlorocyclohexane and chlorobenzene degradation: 9, 3
- Fatty Acid Degradation: 9, 7
- Drug metabolism - other enzymes: 9, 8
- Phenylalanine metabolism: 9, 14
- Methane metabolism: 8, 8
- Vitamin B6 metabolism: 8, 7
- Starch and sucrose metabolism: 8, 10
- Lysine biosynthesis: 8, 14
- Chloroalkane and chloroalkene degradation: 8, 8
- Glucosinolate biosynthesis: 7, 2
- Tryptophan metabolism: 7, 9
- Biotin metabolism: 7, 9
- Propanoate metabolism: 6, 6
- Peptidoglycan biosynthesis: 6, 9
- Glycerolipid metabolism: 6, 6
- Galactose metabolism: 6, 7
- Thiamine metabolism: 5, 5
- Glyoxylate and dicarboxylate metabolism: 5, 15
- Streptomycin biosynthesis: 5, 10
- Histidine metabolism: 5, 5
- Taurine and hypotaurine metabolism: 5, 5
- D-Glutamine and D-glutamate metabolism: 4, 5
- Aminobenzoate degradation: 4, 4
- Tyrosine metabolism: 4, 5
- Selenocompound metabolism: 4, 15
- Sphingolipid metabolism: 4, 3
- Primary bile acid biosynthesis: 4, 4
- Drug metabolism - cytochrome P450: 4, 5
- Benzoate degradation: 4, 4
- beta-Alanine metabolism: 4, 6
- Steroid biosynthesis: 4, 1
- Lysine degradation: 4, 3
- Butanoate metabolism: 4, 1
- Inositol phosphate metabolism: 3, 2
- Ether lipid metabolism: 3, 4
- alpha-Linolenic acid metabolism: 3, 1
- Pentose and glucuronate interconversions: 3, 4
- Ascorbate and aldarate metabolism: 3, 4
- Lipoic acid metabolism: 3, 2
- Nitrotoluene degradation: 3, 1
- fatty acid beta-oxidation II (peroxisome): 3, 1
- D-Alanine metabolism: 2, 5
- molybdenum cofactor biosynthesis: 2, 4
- Nitrogen metabolism: 2, 7
- Fluorobenzoate degradation: 2, 2
- Toluene degradation: 2, 2
- Naphthalene degradation: 2, 2
- Retinol metabolism: 2, 3
- Carbon fixation in photosynthetic organisms: 2, 2
- Aminoacyl-tRNA biosynthesis: 2, 3
- Geraniol degradation: 2, 1
- Caprolactam degradation: 2, 3
- Limonene and pinene degradation: 2, 3
- Synthesis and degradation of ketone bodies: 2, 2
- Arachidonic acid metabolism: 2, 1
- Biosynthesis of unsaturated fatty acids: 1, 8
- Cyanoamino acid metabolism: 1, 1
- cyanate degradation: 1, 3
- Ethylbenzene degradation: 1, 1
- unsaturated, even numbered fatty acid beta-oxidation: 1, 1
- dTDP-3-acetamido-alpha-D-fucose biosynthesis: 1, 1
- Styrene degradation: 1, 2
- Penicillin and cephalosporin biosynthesis: 1, 1
- Kdo transfer to lipid IVA III (Chlamydia): 1, 1
- Biosynthesis of ansamycins: 1, 1
- superpathway of cytosolic glycolysis (plants), pyruvate dehydrogenase and TCA cycle: 1, 4
- Polyketide sugar unit biosynthesis: 1, 1
- sulfide oxidation III (persulfide dioxygenase): 1, 1
- superpathway of (Kdo)2-lipid A biosynthesis: 1, 1
- C5-Branched dibasic acid metabolism: 1, 2
- pyruvate fermentation to acetate and lactate I: 1, 4
- Glycosphingolipid biosynthesis - ganglio series: 1, 1
- Steroid hormone biosynthesis: 1, 1
- Sulfur metabolism: 1, 1
- Butirosin and neomycin biosynthesis: 1, 1
- Phenylpropanoid biosynthesis: 1, 2
- beta-alanine biosynthesis II: 1, 1
- L-valine degradation I: 1, 0
- iron reduction and absorption: 1, 0
- 1,3-propanediol biosynthesis (engineered): 1, 0
- nitrogen fixation I (ferredoxin): 1, 0

Biomass reaction Biomass Reaction: 0.4 Protein biosynthesis + 0.15 RNA transcription + 0.05 DNA replication + 0.05 Lipid + 0.2 Cofactor Pool + 20 H2O + 20 ATP => Biomass + 20 ADP + 20 Phosphate